Fructose and mannose metabolism in Lactobacillus gasseri
Subsystem of Lactobacillus gasseri strain 494_LGAS (Tjmoutinho/Lactobacillus), a genome-scale metabolic model of Lactobacillus gasseri. It holds 6 reactions and 12 genes.
The model file names no subsystems; reactions are grouped by the subsystem or pathway that their identifiers have in BiGG, VMH, KEGG or MetaCyc, so a group may be only a fragment of its pathway.

- ATP + L-Fucose ⇌ ADP + H+ + L-Fucose 1-phosphate in the cytosol. ATP:6-deoxy-L-galactose 1-phosphotransferase (EC 2.7.1.52), encoded by 1596__SBML_DOT!SBML_DOT__peg_._908.
- ATP + D-Fructose ⇌ ADP + H+ + D-fructose-1-phosphate in the cytosol. ATP:D-fructose 1-phosphotransferase (EC 2.7.1.3), encoded by 1596__SBML_DOT!SBML_DOT__peg_._683.
- ATP + D-fructose-1-phosphate ⇌ ADP + H+ + D-fructose-1,6-bisphosphate in the cytosol. ATP:D-fructose-1-phosphate 6-phosphotransferase (EC 2.7.1.56), encoded by (1596__SBML_DOT!SBML_DOT__peg_._1131 and 1596__SBML_DOT!SBML_DOT__peg_._908) or (1596__SBML_DOT!SBML_DOT__peg_._1160 or 1596__SBML_DOT!SBML_DOT__peg_._1374).
- D-fructose-1-phosphate ⇌ Glycerone-phosphate + D-Glyceraldehyde in the cytosol. D-Fructose 1-phosphate D-glyceraldehyde-3-phosphate-lyase (EC 4.1.2.13), encoded by 1596__SBML_DOT!SBML_DOT__peg_._1225.
- L-Rhamnulose 1-phosphate ⇌ Glycerone-phosphate + L-Lactaldehyde in the cytosol. L-Rhamnulose-1-phosphate lactaldehyde-lyase (EC 4.1.2.19), encoded by 1596__SBML_DOT!SBML_DOT__peg_._1151 or 1596__SBML_DOT!SBML_DOT__peg_._217 or 1596__SBML_DOT!SBML_DOT__peg_._232.
- ATP + D-Glyceraldehyde ⇌ ADP + H+ + Glyceraldehyde3-phosphate in the cytosol. ATP:D-glyceraldehyde 3-phosphotransferase (EC 2.7.1.28), encoded by 1596__SBML_DOT!SBML_DOT__peg_._1307 or 1596__SBML_DOT!SBML_DOT__peg_._2014 or 1596__SBML_DOT!SBML_DOT__peg_._3354.